Starch and sucrose metabolism - Novosphingobium sp. P6W
KEGG pathway nov00500
Organism: Novosphingobium sp. P6W (Prokaryotes > Bacteria > Alphaproteobacteria > Novosphingobium)
Projected from a reference pathway through KEGG orthologs, so not all of it need apply to this organism.
Class: Metabolism > Carbohydrate metabolism

Trehalose biosynthesis, D-glucose-1P => trehalose (module M00565, complete in this genome):
1) D-Glucose 1-phosphate => ADP-glucose. ATP + D-Glucose 1-phosphate <=> Diphosphate + ADP-glucose (R00948, EC 2.7.7.27). Catalysed by glucose-1-phosphate adenylyltransferase: glgC (TQ38_013070).
2) ADP-glucose => Amylose. ADP-glucose + Amylose <=> ADP + Amylose (R02421, EC 2.4.1.21). Catalysed by starch synthase: TQ38_013065.
3) Amylose <=> Starch (R02110, EC 2.4.1.18). Catalysed by 1,4-alpha-glucan branching enzyme: TQ38_013075.
4) Starch => Maltodextrin. Starch + n H2O <=> (n+1) Maltodextrin (R11261, EC 3.2.1.68). Catalysed by isoamylase: glgX (TQ38_017565).
5) Maltodextrin <=> 1-alpha-D-[(1->4)-alpha-D-Glucosyl](n-1)-alpha-D-glucopyranoside (R01824, EC 5.4.99.15). Catalysed by (1->4)-alpha-D-glucan 1-alpha-D-glucosylmutase: treY (TQ38_017575).
6) 1-alpha-D-[(1->4)-alpha-D-Glucosyl](n-1)-alpha-D-glucopyranoside => alpha,alpha-Trehalose. 1-alpha-D-[(1->4)-alpha-D-Glucosyl](n-1)-alpha-D-glucopyranoside + H2O <=> alpha,alpha-Trehalose + Maltodextrin (R11256, EC 3.2.1.141). Catalysed by maltooligosyltrehalose trehalohydrolase: treZ (TQ38_017570).

Glycogen degradation, glycogen => glucose-6P (module M00855, complete in this genome):
1) Starch => D-Glucose 1-phosphate. Starch + Orthophosphate <=> Amylose + D-Glucose 1-phosphate (R02111, EC 2.4.1.1). Catalysed by glycogen phosphorylase: TQ38_013080; 4-alpha-glucanotransferase: malQ (TQ38_011380); glycogen debranching enzyme: glgX (TQ38_013060).
2) D-Glucose 1-phosphate <=> D-Glucose 6-phosphate (R08639, EC 5.4.2.2). Catalysed by phosphoglucomutase: TQ38_011385.

Further reactions:
- D-Glucose 1-phosphate => UDP-glucose. UTP + D-Glucose 1-phosphate <=> Diphosphate + UDP-glucose (R00289, EC 2.7.7.9). Catalysed by UTP--glucose-1-phosphate uridylyltransferase: TQ38_000820.
- D-Glucose => D-Glucose 6-phosphate. ATP + D-Glucose <=> ADP + D-Glucose 6-phosphate (R00299, EC 2.7.1.2). Catalysed by glucokinase: TQ38_014110.
- alpha,alpha-Trehalose => D-Glucose. alpha,alpha-Trehalose + H2O <=> 2 D-Glucose (R00010, EC 3.2.1.28). Catalysed by alpha,alpha-trehalase: TQ38_025180.
- D-Glucose 6-phosphate <=> D-Fructose 6-phosphate (R00771, EC 5.3.1.9). Catalysed by glucose-6-phosphate isomerase: TQ38_011200.
- UDP-glucose + D-Glucose 6-phosphate => alpha,alpha'-Trehalose 6-phosphate. UDP-glucose + alpha-D-Glucose 6-phosphate <=> UDP + alpha,alpha'-Trehalose 6-phosphate (R02737, EC 2.4.1.15). Catalysed by trehalose 6-phosphate synthase: otsA (TQ38_003660).
- alpha,alpha'-Trehalose 6-phosphate => alpha,alpha-Trehalose. alpha,alpha'-Trehalose 6-phosphate + H2O <=> alpha,alpha-Trehalose + Orthophosphate (R02778, EC 3.1.3.12). Catalysed by trehalose 6-phosphate phosphatase: otsB (TQ38_003650).
- D-Glucose 1-phosphate + ADP-glucose => alpha-Maltose 1-phosphate. ADP-glucose + D-Glucose 1-phosphate <=> ADP + alpha-Maltose 1-phosphate (R11530, EC 2.4.1.342). Catalysed by alpha-maltose-1-phosphate synthase: TQ38_025410.
- Cellobiose => D-Glucose. Cellobiose + H2O <=> 2 D-Glucose (R00306, EC 3.2.1.21). Catalysed by beta-glucosidase: TQ38_004460, TQ38_018920, TQ38_020705, TQ38_022330, TQ38_023240, TQ38_023710, TQ38_023720, TQ38_026350, TQ38_027665, TQ38_028480, TQ38_028510; beta-glucosidase: TQ38_019290, TQ38_028655.
- Cellodextrin => Cellobiose + D-Glucose. Cellodextrin + (n-2) H2O <=> (n-2) D-Glucose + Cellobiose (R02887, EC 3.2.1.21). Catalysed by beta-glucosidase: TQ38_004460, TQ38_018920, TQ38_020705, TQ38_022330, TQ38_023240, TQ38_023710, TQ38_023720, TQ38_026350, TQ38_027665, TQ38_028480, TQ38_028510; beta-glucosidase: TQ38_019290, TQ38_028655.
- Maltose => D-Glucose. Maltose + H2O <=> 2 D-Glucose (R00028, EC 3.2.1.20). Catalysed by alpha-glucosidase: TQ38_011050, TQ38_011055, TQ38_021695.
- Maltose => D-Glucose + Amylose. Amylose + n D-Glucose <=> n Maltose (R05196, EC 2.4.1.25). Catalysed by 4-alpha-glucanotransferase: malQ.
- Sucrose => D-Glucose + D-Fructose. Sucrose + H2O <=> D-Fructose + D-Glucose (R00801, EC 3.2.1.20). Catalysed by alpha-glucosidase: TQ38_011050, TQ38_011055, TQ38_021695.
- D-Fructose => D-Fructose 6-phosphate. ATP + D-Fructose <=> ADP + D-Fructose 6-phosphate (R00760, EC 2.7.1.4). Catalysed by fructokinase: TQ38_014195.
- Sucrose => Levan + D-Glucose. D-Glucose + Levan <=> Sucrose + Levan (R05140, EC 2.4.1.10). Catalysed by levansucrase: TQ38_014200.
- UDP-glucose => Cellulose. UDP-glucose + Cellulose <=> UDP + Cellulose (R02889, EC 2.4.1.12). Catalysed by cellulose synthase (UDP-forming): bcsA (TQ38_001300).
- beta-D-Glucoside => D-Glucose. beta-D-Glucoside + H2O <=> D-Glucose + ROH (R03527, EC 3.2.1.21). Catalysed by beta-glucosidase: TQ38_004460, TQ38_018920, TQ38_020705, TQ38_022330, TQ38_023240, TQ38_023710, TQ38_023720, TQ38_026350, TQ38_027665, TQ38_028480, TQ38_028510; beta-glucosidase: TQ38_019290, TQ38_028655.

Compounds on the reference map, across all species:
UDP-glucose; D-Glucose; D-Fructose 6-phosphate; Sucrose; D-Glucose 6-phosphate; D-Fructose; D-Glucose 1-phosphate; Cellobiose; Maltose; Isomaltose; Starch; Dextran; GDP-glucose; ADP-glucose; CDP-glucose; beta-D-Glucose 1-phosphate; alpha,alpha'-Trehalose 6-phosphate; Amylose; Dextrin; Cellulose; beta-D-Glucoside; 1,3-beta-D-Glucan; Cyclomaltodextrin; alpha,alpha-Trehalose; alpha-D-Glucose 1,6-bisphosphate; Levanbiose; Cellodextrin; Maltodextrin; Sucrose 6'-phosphate; Maltose 6'-phosphate; (2,1-beta-D-Fructosyl)n; 6-Phospho-beta-D-glucosyl-(1,4)-D-glucose; 3-Ketosucrose; Levan; 1-alpha-D-[(1->4)-alpha-D-Glucosyl](n-1)-alpha-D-glucopyranoside; Sucrose 6-phosphate; alpha-Maltose 1-phosphate

Modules complete in this genome:
- Trehalose biosynthesis, D-glucose-1P => trehalose (M00565)
- Glycogen degradation, glycogen => glucose-6P (M00855)
- Glycogen biosynthesis, glucose-1P => glycogen/starch (M00854)

Related pathways:
- Glycolysis / Gluconeogenesis; Mycolic acid biosynthesis; Amino sugar and nucleotide sugar metabolism
